One subsystem of BiGGr 562_63882, a genome-scale metabolic model of Escherichia coli (genome 562.63882): 14 reactions and 10 genes.
The model file names no subsystems; reactions are grouped by the subsystem or pathway that their identifiers have in BiGG, VMH, KEGG or MetaCyc, so a group may be only a fragment of its pathway.

reaction | equation | compartment | EC | gene rule | PMID
homoserine O-succinyltransferase | L-homoserine + succinyl-CoA(5-) → coenzyme A(4-) + O-succinyl-L-homoserinate(1-) | cytosol | 2.3.1.46 | FNNBMCIH_04295 | -
L-amino acid N-acyltransferase | acetyl-CoA(4-) + L-methionine ⇌ N-acetyl-L-methionine(1-) + coenzyme A(4-) + hydron | cytosol | - | FNNBMCIH_01497 | -
O-succinylhomoserine lyase (L-cysteine) | L-cysteine zwitterion + O-succinyl-L-homoserinate(1-) → L-cystathionine + hydron + succinate(2-) | cytosol | 2.5.1.48 | FNNBMCIH_04217 | -
cystathionine b-lyase | L-cystathionine + H2O → L-homocysteine zwitterion + ammonium + pyruvate | cytosol | 4.4.1.8 | FNNBMCIH_03157 or FNNBMCIH_01655 | -
homocysteine S-methyltransferase | (S)-S-adenosyl-L-methionine + L-homocysteine zwitterion → S-adenosyl-L-homocysteine zwitterion + hydron + L-methionine | cytosol | 2.1.1, 2.1.1.10 | GAP | -
S-adenosylhomocysteine nucleosidase | S-adenosyl-L-homocysteine zwitterion + H2O → adenine + S-(5-deoxy-D-ribos-5-yl)-L-homocysteine | cytosol | 3.2.2.9 | FNNBMCIH_00189 | -
S-ribosylhomocysteine cleavage enzyme | S-(5-deoxy-D-ribos-5-yl)-L-homocysteine → (S)-4,5-dihydroxypentane-2,3-dione + L-homocysteine zwitterion | cytosol | 4.4.1.21 | FNNBMCIH_02753 | -
autoinducer-2 kinase | ATP(4-) + (S)-4,5-dihydroxypentane-2,3-dione → ADP(3-) + (2S)-2-hydroxy-3,4-diketopentyl phosphate(2-) + hydron | cytosol | - | FNNBMCIH_01569 | -
4,5-dihydroxy-2,3-pentanedione cyclization (spontaneous) | (S)-4,5-dihydroxypentane-2,3-dione → (2R,4S)-2-methyl-2,4-dihydroxydihydrofuran-3-one | cytosol | - | none (spontaneous) | -
(2R,4S)-2-methyl-2,3,3,4-tetrahydroxytetrahydrofuran synthesis (spontaneous) | H2O + (2R,4S)-2-methyl-2,4-dihydroxydihydrofuran-3-one → (2R,4S)-2-methyltetrahydrofuran-2,3,3,4-tetrol | cytosol | - | none (spontaneous) | -
Homocysteine Methyltransferase | L-homocysteine zwitterion + S-methyl-L-methionine → hydron + 2 L-methionine | cytosol | 2.1.1.10 | GAP | -
methionine adenosyltransferase | ATP(4-) + H2O + L-methionine → (S)-S-adenosyl-L-methionine + phosphate + diphosphate(3-) | cytosol | 2.5.1.6 | FNNBMCIH_03057 | -
methionine oxidation (spontaneous) | hydrogen peroxide + L-methionine → H2O + L-methionine (S)-S-oxide | cytosol | - | none (spontaneous) | -
methionine oxidation 2 (spontaneous) | hydrogen peroxide + L-methionine → H2O + L-methionine (R)-S-oxide | cytosol | - | none (spontaneous) | -

Genes: FNNBMCIH_04295, FNNBMCIH_02753, FNNBMCIH_03057, FNNBMCIH_00189, FNNBMCIH_03157, FNNBMCIH_01655, FNNBMCIH_04217, FNNBMCIH_01569, FNNBMCIH_01497, GAP

Subsystem: Methionine Metabolism